metannogen (qiqiguana/candor): Transport (part 13 of 14)
Organism: an organism or community that the file does not name
2235 reactions.
The model file names no subsystems; reactions are grouped by the subsystem or pathway that their identifiers have in BiGG, VMH, KEGG or MetaCyc, so a group may be only a fragment of its pathway.

- 3' Phosphoadenylyl sulfate [cytosol] + AMP [peroxysome] <=> 3' Phosphoadenylyl sulfate [peroxysome] + AMP [cytosol]. 3'_Phosphoadenylyl_sulfate@A + AMP@B <=> 3'_Phosphoadenylyl_sulfate@B + AMP@A, no gene assigned.
- Acetyl_CoA [cytosol] <=> Acetyl_CoA [microsome]. Acetyl_CoA@cyto <=> Acetyl_CoA@endo, no gene assigned.
- L_Glutamate [lysosome] => L_Glutamate [cytosol]. L_Glutamate@A __> L_Glutamate@B, no gene assigned.
- UDP_glucose [cytosol] <=> UDP_glucose [microsome]. UDP_glucose@A <=> UDP_glucose@B, no gene assigned.
- UDP_glucose [cytosol] + UMP [microsome] <=> UDP_glucose [microsome] + UMP [cytosol]. UDP_glucose@A + UMP@B <=> UDP_glucose@B + UMP@A, no gene assigned.
- UDP N acetyl D glucosamine [cytosol] + UMP [microsome] <=> UDP N acetyl D glucosamine [microsome] + UMP [cytosol]. UDP_N_acetyl_D_glucosamine@A + UMP@B <=> UDP_N_acetyl_D_glucosamine@B + UMP@A, no gene assigned.
- UDP D galactose [cytosol] + UMP [microsome] <=> UDP D galactose [microsome] + UMP [cytosol]. UDP_D_galactose@cyto + UMP@golgi <=> UDP_D_galactose@golgi + UMP@cyto, no gene assigned.
- UDP_glucuronate [cytosol] + UMP [microsome] <=> UDP_glucuronate [microsome] + UMP [cytosol]. UDP_glucuronate@A + UMP@B <=> UDP_glucuronate@B + UMP@A, no gene assigned.
- UDP D xylose [cytosol] + UMP [microsome] <=> UDP D xylose [microsome] + UMP [cytosol]. UDP_D_xylose@A + UMP@B <=> UDP_D_xylose@B + UMP@A, no gene assigned.
- UDP N acetyl D galactosamine [cytosol] + UMP [microsome] <=> UDP N acetyl D galactosamine [microsome] + UMP [cytosol]. UDP_N_acetyl_D_galactosamine@A + UMP@B <=> UDP_N_acetyl_D_galactosamine@B + UMP@A, no gene assigned.
- UDP_glucuronate [cytosol] <=> UDP_glucuronate [microsome]. UDP_glucuronate@cyto <=> UDP_glucuronate@endo, no gene assigned.
- UDP_glucose [cytosol] <=> UDP_glucose [mitochondrium]. UDP_glucose@A <=> UDP_glucose@B, no gene assigned.
- Heme [mitochondrium] <=> Heme [cytosol]. Heme@A <=> Heme@B, no gene assigned.
- GTP [cytosol] + GDP [mitochondrium] <=> GTP [mitochondrium] + GDP [cytosol]. GTP@A + GDP@B <=> GTP@B + GDP@A, no gene assigned.
- Glycine [lysosome] => Glycine [cytosol]. Glycine@A __> Glycine@B, no gene assigned.
- Acyl_CoA [cytosol] <=> Acyl_CoA [microsome]. Acyl_CoA@A <=> Acyl_CoA@B, no gene assigned.
- CMP [cytosol] <=> CMP [microsome]. CMP@A <=> CMP@B, no gene assigned.
- CMP N acylneuraminate [cytosol] + CMP [microsome] <=> CMP N acylneuraminate [microsome] + CMP [cytosol]. CMP_N_acylneuraminate@cyto + CMP@golgi <=> CMP_N_acylneuraminate@golgi + CMP@cyto, no gene assigned.
- Formaldehyde [outside the cell] <=> Formaldehyde [cytosol]. Formaldehyde@A <=> Formaldehyde@B, no gene assigned.
- Thiamin_diphosphate [peroxysome] <=> Thiamin_diphosphate [cytosol]. Thiamin_diphosphate@A <=> Thiamin_diphosphate@B, no gene assigned.
- Ascorbate [outside the cell] + Sodium [outside the cell] <=> Ascorbate [cytosol] + Sodium [cytosol]. Ascorbate@A + Sodium@A <=> Ascorbate@B + Sodium@B, no gene assigned.
- Ascorbate [outside the cell] + 2 Sodium [outside the cell] <=> Ascorbate [cytosol] + 2 Sodium [cytosol]. Ascorbate@ext + 2 Sodium@ext <=> Ascorbate@cyto + 2 Sodium@cyto, no gene assigned.
- UTP [cytosol] <=> UTP [outside the cell]. UTP@A <=> UTP@B, no gene assigned.
- Calcium [microsome] <=> Calcium [cytosol]. Calcium@endo <=> Calcium@cyto, no gene assigned.
- L_Tryptophan [lysosome] => L_Tryptophan [cytosol]. L_Tryptophan@A __> L_Tryptophan@B, no gene assigned.
- L_Phenylalanine [lysosome] => L_Phenylalanine [cytosol]. L_Phenylalanine@A __> L_Phenylalanine@B, no gene assigned.
- L_Tyrosine [lysosome] => L_Tyrosine [cytosol]. L_Tyrosine@A __> L_Tyrosine@B, no gene assigned.
- Acetaldehyde [outside the cell] <=> Acetaldehyde [cytosol]. Acetaldehyde@A <=> Acetaldehyde@B, no gene assigned.
- Urea [cytosol] <=> Urea [outside the cell]. Urea@A <=> Urea@B, no gene assigned.
- Urea [cytosol] <=> Urea [mitochondrium]. Urea@A <=> Urea@B, no gene assigned.
- Sucrose [cytosol] <=> Sucrose [microsome]. Sucrose@cyto <=> Sucrose@endo, no gene assigned.
- GDP_mannose [cytosol] + GMP [microsome] <=> GDP_mannose [microsome] + GMP [cytosol]. GDP_mannose@A + GMP@B <=> GDP_mannose@B + GMP@A, no gene assigned.
- GDP L fucose [cytosol] + GMP [microsome] <=> GDP L fucose [microsome] + GMP [cytosol]. GDP_L_fucose@A + GMP@B <=> GDP_L_fucose@B + GMP@A, no gene assigned.
- L_Cysteine [lysosome] => L_Cysteine [cytosol]. L_Cysteine@A __> L_Cysteine@B, no gene assigned.
- beta_Alanine [cytosol] <=> beta_Alanine [outside the cell]. beta_Alanine@A <=> beta_Alanine@B, no gene assigned.
- beta_Alanine [cytosol] <=> beta_Alanine [mitochondrium]. beta_Alanine@A <=> beta_Alanine@B, no gene assigned.
- Uracil [outside the cell] <=> Uracil [cytosol]. Uracil@A <=> Uracil@B, no gene assigned.
- Glycerone_phosphate [cytosol] <=> Glycerone_phosphate [peroxysome]. Glycerone_phosphate@A <=> Glycerone_phosphate@B, no gene assigned.
- Choline [outside the cell] <=> Choline [cytosol]. Choline@A <=> Choline@B, no gene assigned.
- Glycerol [cytosol] <=> Glycerol [outside the cell]. Glycerol@A <=> Glycerol@B, no gene assigned.
- Glycerol [cytosol] <=> Glycerol [mitochondrium]. Glycerol@A <=> Glycerol@B, no gene assigned.
- D Ribose 5 phosphate [cytosol] <=> D Ribose 5 phosphate [microsome]. D_Ribose_5_phosphate@A <=> D_Ribose_5_phosphate@B, no gene assigned.
- Biotin [outside the cell] + Sodium [outside the cell] <=> Biotin [cytosol] + Sodium [cytosol]. Biotin@A + Sodium@A <=> Biotin@B + Sodium@B, no gene assigned.
- D_Ribose [cytosol] <=> D_Ribose [outside the cell]. D_Ribose@A <=> D_Ribose@B, no gene assigned.
- CMP N acetylneuraminate [cytosol] <=> CMP N acetylneuraminate [microsome]. CMP_N_acetylneuraminate@A <=> CMP_N_acetylneuraminate@B, no gene assigned.
- Methanol [outside the cell] <=> Methanol [cytosol]. Methanol@A <=> Methanol@B, no gene assigned.
- Putrescine [mitochondrium] <=> Putrescine [cytosol]. Putrescine@A <=> Putrescine@B, no gene assigned.
- myo_Inositol [cytosol] <=> myo_Inositol [outside the cell]. myo_Inositol@A <=> myo_Inositol@B, no gene assigned.
- myo_Inositol [cytosol] <=> myo_Inositol [microsome]. myo_Inositol@A <=> myo_Inositol@B, no gene assigned.
- N Acetyl D glucosamine [lysosome] <=> N Acetyl D glucosamine [cytosol]. N_Acetyl_D_glucosamine@A <=> N_Acetyl_D_glucosamine@B, no gene assigned.
- N Acetyl D glucosamine [cytosol] <=> N Acetyl D glucosamine [microsome]. N_Acetyl_D_glucosamine@A <=> N_Acetyl_D_glucosamine@B, no gene assigned.
- N Acetyl D glucosamine [lysosome] <=> N Acetyl D glucosamine [microsome]. N_Acetyl_D_glucosamine@A <=> N_Acetyl_D_glucosamine@B, no gene assigned.
- L_Asparagine [lysosome] => L_Asparagine [cytosol]. L_Asparagine@A __> L_Asparagine@B, no gene assigned.
- Nicotinamide [cytosol] <=> Nicotinamide [outside the cell]. Nicotinamide@A <=> Nicotinamide@B, no gene assigned.
- Phosphatidylcholine [cytosol] + 2 ATP [cytosol] + 2 H2O [cytosol] => Phosphatidylcholine [bile] + 2 ADP [cytosol] + 2 Orthophosphate [cytosol]. Phosphatidylcholine@A + 2 ATP@A + 2 H2O@A __> Phosphatidylcholine@B + 2 ADP@A + 2 Orthophosphate@A, no gene assigned.
- Phosphatidylcholine [cytosol] <=> Phosphatidylcholine [microsome]. Phosphatidylcholine@A <=> Phosphatidylcholine@B, no gene assigned.
- Fatty_acid [cytosol] <=> Fatty_acid [microsome]. Fatty_acid@A <=> Fatty_acid@B, no gene assigned.
- Thymine [outside the cell] <=> Thymine [cytosol]. Thymine@ext <=> Thymine@cyto, no gene assigned.
- Thymine [cytosol] <=> Thymine [mitochondrium]. Thymine@A <=> Thymine@B, no gene assigned.
- Agmatine [mitochondrium] <=> Agmatine [cytosol]. Agmatine@A <=> Agmatine@B, no gene assigned.
- D_Xylose [outside the cell] <=> D_Xylose [cytosol]. D_Xylose@A <=> D_Xylose@B, no gene assigned.
- D_Xylose [microsome] <=> D_Xylose [cytosol]. D_Xylose@A <=> D_Xylose@B, no gene assigned.
- L_Valine [lysosome] => L_Valine [cytosol]. L_Valine@A __> L_Valine@B, no gene assigned.
- Cholesterol [peroxysome] + 2 ATP [peroxysome] + 2 H2O [peroxysome] => Cholesterol [bile] + 2 ADP [peroxysome] + 2 Orthophosphate [peroxysome]. Cholesterol@A + 2 ATP@A + 2 H2O@A __> Cholesterol@B + 2 ADP@A + 2 Orthophosphate@A, no gene assigned.
- Cholesterol [cytosol] + ATP [cytosol] + H2O [cytosol] <=> Cholesterol [bile] + ADP [cytosol] + Orthophosphate [cytosol]. Cholesterol@cyto + ATP@cyto + H2O@cyto <=> Cholesterol@bile + ADP@cyto + Orthophosphate@cyto, no gene assigned.
- Cholesterol [lysosome] <=> Cholesterol [cytosol]. Cholesterol@A <=> Cholesterol@B, no gene assigned.
- Cholesterol [cytosol] + ATP [cytosol] + H2O [cytosol] <=> Cholesterol [outside the cell] + ADP [cytosol] + Orthophosphate [cytosol]. Cholesterol@cyto + ATP@cyto + H2O@cyto <=> Cholesterol@ext + ADP@cyto + Orthophosphate@cyto, no gene assigned.
- Cholesterol [outside the cell] <=> Cholesterol [cytosol]. Cholesterol@A <=> Cholesterol@B, no gene assigned.
- Cholesterol [lysosome] <=> Cholesterol [microsome]. Cholesterol@A <=> Cholesterol@B, no gene assigned.
- Cholesterol [microsome] + 2 ATP [microsome] + 2 H2O [microsome] => Cholesterol [bile] + 2 ADP [microsome] + 2 Orthophosphate [microsome]. Cholesterol@A + 2 ATP@A + 2 H2O@A __> Cholesterol@B + 2 ADP@A + 2 Orthophosphate@A, no gene assigned.
- Cobamide_coenzyme [cytosol] <=> Cobamide_coenzyme [mitochondrium]. Cobamide_coenzyme@A <=> Cobamide_coenzyme@B, no gene assigned.
- N_Acylsphingosine [cytosol] <=> N_Acylsphingosine [microsome]. N_Acylsphingosine@A <=> N_Acylsphingosine@B, no gene assigned.
- 3 Phospho D glycerate [mitochondrium] <=> 3 Phospho D glycerate [cytosol]. 3_Phospho_D_glycerate@A <=> 3_Phospho_D_glycerate@B, no gene assigned.
- 3 Phospho D glycerate [cytosol] <=> 3 Phospho D glycerate [microsome]. 3_Phospho_D_glycerate@A <=> 3_Phospho_D_glycerate@B, no gene assigned.
- D Ribulose 5 phosphate [cytosol] <=> D Ribulose 5 phosphate [microsome]. D_Ribulose_5_phosphate@A <=> D_Ribulose_5_phosphate@B, no gene assigned.
- D Ribulose 5 phosphate [cytosol] <=> D Ribulose 5 phosphate [peroxysome]. D_Ribulose_5_phosphate@A <=> D_Ribulose_5_phosphate@B, no gene assigned.
- Acetone [mitochondrium] <=> Acetone [outside the cell]. Acetone@A <=> Acetone@B, no gene assigned.
- Sarcosine [cytosol] <=> Sarcosine [outside the cell]. Sarcosine@A <=> Sarcosine@B, no gene assigned.
- Sarcosine [cytosol] <=> Sarcosine [mitochondrium]. Sarcosine@A <=> Sarcosine@B, no gene assigned.
- Sarcosine [cytosol] <=> Sarcosine [peroxysome]. Sarcosine@A <=> Sarcosine@B, no gene assigned.
- Thymidine [outside the cell] <=> Thymidine [cytosol]. Thymidine@ext <=> Thymidine@cyto, no gene assigned.
- Thymidine [cytosol] <=> Thymidine [mitochondrium]. Thymidine@cyto <=> Thymidine@mitoMx, no gene assigned.
- Thymidine [outside the cell] + Sodium [outside the cell] <=> Thymidine [cytosol] + Sodium [cytosol]. Thymidine@ext + Sodium@ext <=> Thymidine@cyto + Sodium@cyto, no gene assigned.
- Thymidine [outside the cell] + 2 Sodium [outside the cell] <=> Thymidine [cytosol] + 2 Sodium [cytosol]. Thymidine@ext + 2 Sodium@ext <=> Thymidine@cyto + 2 Sodium@cyto, no gene assigned.
- 5Z,8Z,11Z,14Z Icosatetraenoic acid [lysosome] => 5Z,8Z,11Z,14Z Icosatetraenoic acid [cytosol]. _5Z,8Z,11Z,14Z__Icosatetraenoic_acid@A __> _5Z,8Z,11Z,14Z__Icosatetraenoic_acid@B, no gene assigned.
- 5Z,8Z,11Z,14Z Icosatetraenoic acid [lysosome] => 5Z,8Z,11Z,14Z Icosatetraenoic acid [microsome]. _5Z,8Z,11Z,14Z__Icosatetraenoic_acid@A __> _5Z,8Z,11Z,14Z__Icosatetraenoic_acid@B, no gene assigned.
- D Xylulose 5 phosphate [cytosol] <=> D Xylulose 5 phosphate [microsome]. D_Xylulose_5_phosphate@A <=> D_Xylulose_5_phosphate@B, no gene assigned.
- CO [cytosol] <=> CO [outside the cell]. CO@A <=> CO@B, no gene assigned.
- dCMP [mitochondrium] <=> dCMP [cytosol]. dCMP@A <=> dCMP@B, no gene assigned.
- Guanine [mitochondrium] <=> Guanine [cytosol]. Guanine@A <=> Guanine@B, no gene assigned.
- Guanine [cytosol] <=> Guanine [outside the cell]. Guanine@A <=> Guanine@B, no gene assigned.
- Guanine [outside the cell] <=> Guanine [cytosol]. Guanine@ext <=> Guanine@cyto, no gene assigned.
- Nitrate [cytosol] <=> Nitrate [mitochondrium]. Nitrate@A <=> Nitrate@B, no gene assigned.
- Hexadecanoic_acid [lysosome] <=> Hexadecanoic_acid [cytosol]. Hexadecanoic_acid@A <=> Hexadecanoic_acid@B, no gene assigned.
- Hexadecanoic_acid [cytosol] + ATP [cytosol] + H2O [cytosol] <=> Hexadecanoic_acid [bile] + ADP [cytosol] + Orthophosphate [cytosol]. Hexadecanoic_acid@cyto + ATP@cyto + H2O@cyto <=> Hexadecanoic_acid@bile + ADP@cyto + Orthophosphate@cyto, no gene assigned.
- Hexadecanoic_acid [cytosol] + ATP [cytosol] + H2O [cytosol] <=> Hexadecanoic_acid [outside the cell] + ADP [cytosol] + Orthophosphate [cytosol]. Hexadecanoic_acid@cyto + ATP@cyto + H2O@cyto <=> Hexadecanoic_acid@ext + ADP@cyto + Orthophosphate@cyto, no gene assigned.
- Hexadecanoic_acid [outside the cell] <=> Hexadecanoic_acid [cytosol]. Hexadecanoic_acid@ext <=> Hexadecanoic_acid@cyto, no gene assigned.
- Hexadecanoic_acid [cytosol] + ATP [cytosol] + H2O [cytosol] <=> Hexadecanoic_acid [peroxysome] + ADP [cytosol] + Orthophosphate [cytosol]. Hexadecanoic_acid@cyto + ATP@cyto + H2O@cyto <=> Hexadecanoic_acid@peroxy + ADP@cyto + Orthophosphate@cyto, no gene assigned.
- Pyridoxal [cytosol] <=> Pyridoxal [outside the cell]. Pyridoxal@B <=> Pyridoxal@A, no gene assigned.
- Nicotinate [outside the cell] <=> Nicotinate [cytosol]. Nicotinate@A <=> Nicotinate@B, no gene assigned.
- Riboflavin [outside the cell] <=> Riboflavin [cytosol]. Riboflavin@A <=> Riboflavin@B, no gene assigned.
- CDP_diacylglycerol [cytosol] <=> CDP_diacylglycerol [outside the cell]. CDP_diacylglycerol@A <=> CDP_diacylglycerol@B, no gene assigned.
- CDP_diacylglycerol [cytosol] <=> CDP_diacylglycerol [microsome]. CDP_diacylglycerol@A <=> CDP_diacylglycerol@B, no gene assigned.
- D Mannose 6 phosphate [cytosol] <=> D Mannose 6 phosphate [microsome]. D_Mannose_6_phosphate@cyto <=> D_Mannose_6_phosphate@endo, no gene assigned.
- Hydrogen_sulfide [cytosol] <=> Hydrogen_sulfide [outside the cell]. Hydrogen_sulfide@A <=> Hydrogen_sulfide@B, no gene assigned.
- Orotate [outside the cell] <=> Orotate [cytosol]. Orotate@A <=> Orotate@B, no gene assigned.
- Orotate [cytosol] <=> Orotate [mitochondrium]. Orotate@A <=> Orotate@B, no gene assigned.
- Uridine [outside the cell] <=> Uridine [cytosol]. Uridine@ext <=> Uridine@cyto, no gene assigned.
- Uridine [cytosol] <=> Uridine [mitochondrium]. Uridine@cyto <=> Uridine@mitoMx, no gene assigned.
- Uridine [outside the cell] + Sodium [outside the cell] <=> Uridine [cytosol] + Sodium [cytosol]. Uridine@ext + Sodium@ext <=> Uridine@cyto + Sodium@cyto, no gene assigned.
- Uridine [outside the cell] + 2 Sodium [outside the cell] <=> Uridine [cytosol] + 2 Sodium [cytosol]. Uridine@ext + 2 Sodium@ext <=> Uridine@cyto + 2 Sodium@cyto, no gene assigned.
- Creatine [cytosol] <=> Creatine [outside the cell]. Creatine@A <=> Creatine@B, no gene assigned.
- CDP_choline [cytosol] <=> CDP_choline [microsome]. CDP_choline@A <=> CDP_choline@B, no gene assigned.
- Pyridoxine [outside the cell] <=> Pyridoxine [cytosol]. Pyridoxine@A <=> Pyridoxine@B, no gene assigned.
- Spermidine [mitochondrium] <=> Spermidine [cytosol]. Spermidine@A <=> Spermidine@B, no gene assigned.
- Spermidine [cytosol] <=> Spermidine [outside the cell]. Spermidine@A <=> Spermidine@B, no gene assigned.
- Deoxyguanosine [outside the cell] <=> Deoxyguanosine [cytosol]. Deoxyguanosine@ext <=> Deoxyguanosine@cyto, no gene assigned.
- Deoxyguanosine [cytosol] <=> Deoxyguanosine [mitochondrium]. Deoxyguanosine@A <=> Deoxyguanosine@B, no gene assigned.
- Deoxyguanosine [outside the cell] + Sodium [outside the cell] <=> Deoxyguanosine [cytosol] + Sodium [cytosol]. Deoxyguanosine@ext + Sodium@ext <=> Deoxyguanosine@cyto + Sodium@cyto, no gene assigned.
- Deoxyguanosine [outside the cell] + 2 Sodium [outside the cell] <=> Deoxyguanosine [cytosol] + 2 Sodium [cytosol]. Deoxyguanosine@ext + 2 Sodium@ext <=> Deoxyguanosine@cyto + 2 Sodium@cyto, no gene assigned.
- S Dihydroorotate [cytosol] <=> S Dihydroorotate [mitochondrium]. _S__Dihydroorotate@A <=> _S__Dihydroorotate@B, no gene assigned.
- PE [cytosol] <=> PE [microsome]. PE@A <=> PE@B, no gene assigned.
- dGMP [mitochondrium] <=> dGMP [cytosol]. dGMP@A <=> dGMP@B, no gene assigned.
- dTMP [cytosol] <=> dTMP [mitochondrium]. dTMP@A <=> dTMP@B, no gene assigned.
- dUMP [cytosol] <=> dUMP [mitochondrium]. dUMP@A <=> dUMP@B, no gene assigned.
- Cytosine [outside the cell] <=> Cytosine [cytosol]. Cytosine@ext <=> Cytosine@cyto, no gene assigned.
- Guanosine [outside the cell] <=> Guanosine [cytosol]. Guanosine@A <=> Guanosine@B, no gene assigned.
- Guanosine [cytosol] <=> Guanosine [mitochondrium]. Guanosine@A <=> Guanosine@B, no gene assigned.
- Guanosine [outside the cell] + Sodium [outside the cell] <=> Guanosine [cytosol] + Sodium [cytosol]. Guanosine@ext + Sodium@ext <=> Guanosine@cyto + Sodium@cyto, no gene assigned.
- Guanosine [outside the cell] + 2 Sodium [outside the cell] <=> Guanosine [cytosol] + 2 Sodium [cytosol]. Guanosine@ext + 2 Sodium@ext <=> Guanosine@cyto + 2 Sodium@cyto, no gene assigned.
- 1H Imidazole 4 ethanamine [outside the cell] <=> 1H Imidazole 4 ethanamine [cytosol]. 1H_Imidazole_4_ethanamine@A <=> 1H_Imidazole_4_ethanamine@B, no gene assigned.
- R Mevalonate [cytosol] <=> R Mevalonate [peroxysome]. _R__Mevalonate@A <=> _R__Mevalonate@B, no gene assigned.
- Triacylglycerol [cytosol] <=> Triacylglycerol [microsome]. Triacylglycerol@A <=> Triacylglycerol@B, no gene assigned.
- Dehydroascorbate [outside the cell] + Sodium [outside the cell] <=> Dehydroascorbate [cytosol] + Sodium [cytosol]. Dehydroascorbate@A + Sodium@A <=> Dehydroascorbate@B + Sodium@B, no gene assigned.
- 5_Aminolevulinate [mitochondrium] <=> 5_Aminolevulinate [cytosol]. 5_Aminolevulinate@A <=> 5_Aminolevulinate@B, no gene assigned.
- trans,trans Farnesyl diphosphate [peroxysome] <=> trans,trans Farnesyl diphosphate [microsome]. trans,trans_Farnesyl_diphosphate@A <=> trans,trans_Farnesyl_diphosphate@B, no gene assigned.
- Ethanol [outside the cell] <=> Ethanol [cytosol]. Ethanol@A <=> Ethanol@B, no gene assigned.
- Ribitol [outside the cell] <=> Ribitol [cytosol]. Ribitol@A <=> Ribitol@B, no gene assigned.
- Cytidine [outside the cell] <=> Cytidine [cytosol]. Cytidine@ext <=> Cytidine@cyto, no gene assigned.
- Cytidine [cytosol] <=> Cytidine [mitochondrium]. Cytidine@cyto <=> Cytidine@mitoMx, no gene assigned.
- Cytidine [outside the cell] + Sodium [outside the cell] <=> Cytidine [cytosol] + Sodium [cytosol]. Cytidine@A + Sodium@A <=> Cytidine@B + Sodium@B, no gene assigned.
- Cytidine [outside the cell] + 2 Sodium [outside the cell] <=> Cytidine [cytosol] + 2 Sodium [cytosol]. Cytidine@ext + 2 Sodium@ext <=> Cytidine@cyto + 2 Sodium@cyto, no gene assigned.
- Tyramine [cytosol] <=> Tyramine [outside the cell]. Tyramine@A <=> Tyramine@B, no gene assigned.
- L_Cystine [lysosome] => L_Cystine [cytosol]. L_Cystine@A __> L_Cystine@B, no gene assigned.
- Folate [outside the cell] <=> Folate [cytosol]. Folate@A <=> Folate@B, no gene assigned.
- Folate [cytosol] <=> Folate [mitochondrium]. Folate@A <=> Folate@B, no gene assigned.
- Deoxyuridine [outside the cell] <=> Deoxyuridine [cytosol]. Deoxyuridine@A <=> Deoxyuridine@B, no gene assigned.
- Deoxyuridine [outside the cell] + Sodium [outside the cell] <=> Deoxyuridine [cytosol] + Sodium [cytosol]. Deoxyuridine@ext + Sodium@ext <=> Deoxyuridine@cyto + Sodium@cyto, no gene assigned.
- Deoxyuridine [outside the cell] + 2 Sodium [outside the cell] <=> Deoxyuridine [cytosol] + 2 Sodium [cytosol]. Deoxyuridine@ext + 2 Sodium@ext <=> Deoxyuridine@cyto + 2 Sodium@cyto, no gene assigned.
- Nitric_oxide [cytosol] <=> Nitric_oxide [outside the cell]. Nitric_oxide@A <=> Nitric_oxide@B, no gene assigned.
- Pyridoxamine [outside the cell] <=> Pyridoxamine [cytosol]. Pyridoxamine@A <=> Pyridoxamine@B, no gene assigned.
- Methylglyoxal [outside the cell] <=> Methylglyoxal [cytosol]. Methylglyoxal@A <=> Methylglyoxal@B, no gene assigned.
- L_Noradrenaline [outside the cell] <=> L_Noradrenaline [cytosol]. L_Noradrenaline@ext <=> L_Noradrenaline@cyto, no gene assigned.
- Deoxyadenosine [outside the cell] <=> Deoxyadenosine [cytosol]. Deoxyadenosine@ext <=> Deoxyadenosine@cyto, no gene assigned.
- Deoxyadenosine [cytosol] <=> Deoxyadenosine [mitochondrium]. Deoxyadenosine@A <=> Deoxyadenosine@B, no gene assigned.
- Deoxyadenosine [outside the cell] + Sodium [outside the cell] <=> Deoxyadenosine [cytosol] + Sodium [cytosol]. Deoxyadenosine@ext + Sodium@ext <=> Deoxyadenosine@cyto + Sodium@cyto, no gene assigned.
- Deoxyadenosine [outside the cell] + 2 Sodium [outside the cell] <=> Deoxyadenosine [cytosol] + 2 Sodium [cytosol]. Deoxyadenosine@ext + 2 Sodium@ext <=> Deoxyadenosine@cyto + 2 Sodium@cyto, no gene assigned.
- N Acetyl D mannosamine [microsome] <=> N Acetyl D mannosamine [outside the cell]. N_Acetyl_D_mannosamine@A <=> N_Acetyl_D_mannosamine@B, no gene assigned.
- 1 Acyl sn glycerol 3 phosphate [mitochondrium] <=> 1 Acyl sn glycerol 3 phosphate [microsome]. 1_Acyl_sn_glycerol_3_phosphate@A <=> 1_Acyl_sn_glycerol_3_phosphate@B, no gene assigned.
- 1 Acyl sn glycerol 3 phosphate [peroxysome] <=> 1 Acyl sn glycerol 3 phosphate [microsome]. 1_Acyl_sn_glycerol_3_phosphate@A <=> 1_Acyl_sn_glycerol_3_phosphate@B, no gene assigned.
- XTP [other network] <=> XTP [cytosol]. XTP@A <=> XTP@B, no gene assigned.
- O2. [outside the cell] <=> O2. [cytosol]. O2._@A <=> O2._@B, no gene assigned.
- Iodide [outside the cell] <=> Iodide [cytosol]. Iodide@ext <=> Iodide@cyto, no gene assigned.
- 9Z Octadecenoic acid [lysosome] <=> 9Z Octadecenoic acid [cytosol]. _9Z__Octadecenoic_acid@A <=> _9Z__Octadecenoic_acid@B, no gene assigned.
- 9Z Octadecenoic acid [cytosol] + ATP [cytosol] + H2O [cytosol] <=> 9Z Octadecenoic acid [bile] + ADP [cytosol] + Orthophosphate [cytosol]. _9Z__Octadecenoic_acid@cyto + ATP@cyto + H2O@cyto <=> _9Z__Octadecenoic_acid@bile + ADP@cyto + Orthophosphate@cyto, no gene assigned.
- 9Z Octadecenoic acid [cytosol] + ATP [cytosol] + H2O [cytosol] <=> 9Z Octadecenoic acid [outside the cell] + ADP [cytosol] + Orthophosphate [cytosol]. _9Z__Octadecenoic_acid@cyto + ATP@cyto + H2O@cyto <=> _9Z__Octadecenoic_acid@ext + ADP@cyto + Orthophosphate@cyto, no gene assigned.
- 9Z Octadecenoic acid [outside the cell] <=> 9Z Octadecenoic acid [cytosol]. _9Z__Octadecenoic_acid@A <=> _9Z__Octadecenoic_acid@B, no gene assigned.
- 9Z Octadecenoic acid [cytosol] + ATP [cytosol] + H2O [cytosol] <=> 9Z Octadecenoic acid [peroxysome] + ADP [cytosol] + Orthophosphate [cytosol]. _9Z__Octadecenoic_acid@cyto + ATP@cyto + H2O@cyto <=> _9Z__Octadecenoic_acid@peroxy + ADP@cyto + Orthophosphate@cyto, no gene assigned.
- Sodium [outside the cell] + Lipoate [outside the cell] <=> Sodium [cytosol] + Lipoate [cytosol]. Sodium@A + Lipoate@A <=> Sodium@B + Lipoate@B, no gene assigned.
- Spermine [mitochondrium] <=> Spermine [cytosol]. Spermine@A <=> Spermine@B, no gene assigned.
- Spermine [cytosol] <=> Spermine [outside the cell]. Spermine@A <=> Spermine@B, no gene assigned.
- 3 2 Aminoethyl 1H indol 5 ol [outside the cell] <=> 3 2 Aminoethyl 1H indol 5 ol [cytosol]. 3__2_Aminoethyl__1H_indol_5_ol@ext <=> 3__2_Aminoethyl__1H_indol_5_ol@cyto, no gene assigned.
- Creatinine [cytosol] <=> Creatinine [mitochondrium]. Creatinine@A <=> Creatinine@B, no gene assigned.
- Creatinine [cytosol] + Sodium [cytosol] <=> Creatinine [outside the cell] + Sodium [outside the cell]. Creatinine@A + Sodium@A <=> Creatinine@B + Sodium@B, no gene assigned.
- L_Gulonate [cytosol] <=> L_Gulonate [lysosome]. L_Gulonate@A <=> L_Gulonate@B, no gene assigned.
- L_Gulonate [cytosol] <=> L_Gulonate [microsome]. L_Gulonate@A <=> L_Gulonate@B, no gene assigned.
- Pantetheine [mitochondrium] <=> Pantetheine [cytosol]. Pantetheine@A <=> Pantetheine@B, no gene assigned.
- Sphinganine [cytosol] <=> Sphinganine [microsome]. Sphinganine@A <=> Sphinganine@B, no gene assigned.
- Pantothenate [outside the cell] + Sodium [outside the cell] <=> Pantothenate [cytosol] + Sodium [cytosol]. Pantothenate@A + Sodium@A <=> Pantothenate@B + Sodium@B, no gene assigned.
- Deoxycytidine [outside the cell] <=> Deoxycytidine [cytosol]. Deoxycytidine@ext <=> Deoxycytidine@cyto, no gene assigned.
- Deoxycytidine [outside the cell] + Sodium [outside the cell] <=> Deoxycytidine [cytosol] + Sodium [cytosol]. Deoxycytidine@A + Sodium@A <=> Deoxycytidine@B + Sodium@B, no gene assigned.
- Deoxycytidine [outside the cell] + 2 Sodium [outside the cell] <=> Deoxycytidine [cytosol] + 2 Sodium [cytosol]. Deoxycytidine@ext + 2 Sodium@ext <=> Deoxycytidine@cyto + 2 Sodium@cyto, no gene assigned.
- 5,6_Dihydrothymine [cytosol] <=> 5,6_Dihydrothymine [mitochondrium]. 5,6_Dihydrothymine@A <=> 5,6_Dihydrothymine@B, no gene assigned.
- L 2 Aminoadipate 6 semialdehyde [cytosol] + L 2 Aminoadipate [mitochondrium] <=> L 2 Aminoadipate 6 semialdehyde [mitochondrium] + L 2 Aminoadipate [cytosol]. L_2_Aminoadipate_6_semialdehyde@cyto + L_2_Aminoadipate@mitoMx <=> L_2_Aminoadipate_6_semialdehyde@mitoMx + L_2_Aminoadipate@cyto, no gene assigned.
- Protoporphyrinogen_IX [mitochondrium] <=> Protoporphyrinogen_IX [cytosol]. Protoporphyrinogen_IX@A <=> Protoporphyrinogen_IX@B, no gene assigned.
- Glucosylceramide [cytosol] <=> Glucosylceramide [microsome]. Glucosylceramide@A <=> Glucosylceramide@B, no gene assigned.
- R 3 Amino 2 methylpropanoate [outside the cell] <=> R 3 Amino 2 methylpropanoate [cytosol]. _R__3_Amino_2_methylpropanoate@A <=> _R__3_Amino_2_methylpropanoate@B, no gene assigned.
- Procollagen 5 hydroxy L lysine [microsome] <=> Procollagen 5 hydroxy L lysine [other network]. Procollagen_5_hydroxy_L_lysine@A <=> Procollagen_5_hydroxy_L_lysine@B, no gene assigned.
- Deoxyinosine [outside the cell] + Sodium [outside the cell] <=> Deoxyinosine [cytosol] + Sodium [cytosol]. Deoxyinosine@ext + Sodium@ext <=> Deoxyinosine@cyto + Sodium@cyto, no gene assigned.
- Deoxyinosine [outside the cell] <=> Deoxyinosine [cytosol]. Deoxyinosine@ext <=> Deoxyinosine@cyto, no gene assigned.
- Deoxyinosine [outside the cell] + 2 Sodium [outside the cell] <=> Deoxyinosine [cytosol] + 2 Sodium [cytosol]. Deoxyinosine@ext + 2 Sodium@ext <=> Deoxyinosine@cyto + 2 Sodium@cyto, no gene assigned.
- 3_Dehydroxycarnitine [outside the cell] + Sodium [outside the cell] <=> 3_Dehydroxycarnitine [cytosol] + Sodium [cytosol]. 3_Dehydroxycarnitine@ext + Sodium@ext <=> 3_Dehydroxycarnitine@cyto + Sodium@cyto, no gene assigned.
- O Acylcarnitine pool [outside the cell] + Sodium [outside the cell] <=> O Acylcarnitine pool [cytosol] + Sodium [cytosol]. O_Acylcarnitine_pool@ext + Sodium@ext <=> O_Acylcarnitine_pool@cyto + Sodium@cyto, no gene assigned.
- O_Decanoylcarnitine [outside the cell] + Sodium [outside the cell] <=> O_Decanoylcarnitine [cytosol] + Sodium [cytosol]. O_Decanoylcarnitine@ext + Sodium@ext <=> O_Decanoylcarnitine@cyto + Sodium@cyto, no gene assigned.
- L_Oleoylcarnitine [outside the cell] + Sodium [outside the cell] <=> L_Oleoylcarnitine [cytosol] + Sodium [cytosol]. L_Oleoylcarnitine@ext + Sodium@ext <=> L_Oleoylcarnitine@cyto + Sodium@cyto, no gene assigned.
- L_Stearoylcarnitine [outside the cell] + Sodium [outside the cell] <=> L_Stearoylcarnitine [cytosol] + Sodium [cytosol]. L_Stearoylcarnitine@ext + Sodium@ext <=> L_Stearoylcarnitine@cyto + Sodium@cyto, no gene assigned.
- O_Propanoylcarnitine [outside the cell] + Sodium [outside the cell] <=> O_Propanoylcarnitine [cytosol] + Sodium [cytosol]. O_Propanoylcarnitine@ext + Sodium@ext <=> O_Propanoylcarnitine@cyto + Sodium@cyto, no gene assigned.
- O_Butanoylcarnitine [outside the cell] + Sodium [outside the cell] <=> O_Butanoylcarnitine [cytosol] + Sodium [cytosol]. O_Butanoylcarnitine@ext + Sodium@ext <=> O_Butanoylcarnitine@cyto + Sodium@cyto, no gene assigned.
- O Decanoyl L carnitine [outside the cell] + Sodium [outside the cell] <=> O Decanoyl L carnitine [cytosol] + Sodium [cytosol]. O_Decanoyl_L_carnitine@ext + Sodium@ext <=> O_Decanoyl_L_carnitine@cyto + Sodium@cyto, no gene assigned.
- NH4+ [cytosol] <=> NH4+ [outside the cell]. NH4+@A <=> NH4+@B, no gene assigned.
- Octadecanoic_acid [lysosome] <=> Octadecanoic_acid [cytosol]. Octadecanoic_acid@A <=> Octadecanoic_acid@B, no gene assigned.
- Octadecanoic_acid [cytosol] + ATP [cytosol] + H2O [cytosol] <=> Octadecanoic_acid [bile] + ADP [cytosol] + Orthophosphate [cytosol]. Octadecanoic_acid@cyto + ATP@cyto + H2O@cyto <=> Octadecanoic_acid@bile + ADP@cyto + Orthophosphate@cyto, no gene assigned.
- Octadecanoic_acid [cytosol] + ATP [cytosol] + H2O [cytosol] <=> Octadecanoic_acid [outside the cell] + ADP [cytosol] + Orthophosphate [cytosol]. Octadecanoic_acid@cyto + ATP@cyto + H2O@cyto <=> Octadecanoic_acid@ext + ADP@cyto + Orthophosphate@cyto, no gene assigned.
- Octadecanoic_acid [outside the cell] <=> Octadecanoic_acid [cytosol]. Octadecanoic_acid@ext <=> Octadecanoic_acid@cyto, no gene assigned.
- Octadecanoic_acid [cytosol] + ATP [cytosol] + H2O [cytosol] <=> Octadecanoic_acid [peroxysome] + ADP [cytosol] + Orthophosphate [cytosol]. Octadecanoic_acid@cyto + ATP@cyto + H2O@cyto <=> Octadecanoic_acid@peroxy + ADP@cyto + Orthophosphate@cyto, no gene assigned.
- Linoleate [lysosome] <=> Linoleate [cytosol]. Linoleate@A <=> Linoleate@B, no gene assigned.
- Linoleate [cytosol] + ATP [cytosol] + H2O [cytosol] <=> Linoleate [bile] + ADP [cytosol] + Orthophosphate [cytosol]. Linoleate@cyto + ATP@cyto + H2O@cyto <=> Linoleate@bile + ADP@cyto + Orthophosphate@cyto, no gene assigned.
- Linoleate [cytosol] + ATP [cytosol] + H2O [cytosol] <=> Linoleate [outside the cell] + ADP [cytosol] + Orthophosphate [cytosol]. Linoleate@cyto + ATP@cyto + H2O@cyto <=> Linoleate@ext + ADP@cyto + Orthophosphate@cyto, no gene assigned.
- Linoleate [outside the cell] <=> Linoleate [cytosol]. Linoleate@ext <=> Linoleate@cyto, no gene assigned.
- Linoleate [cytosol] + ATP [cytosol] + H2O [cytosol] <=> Linoleate [peroxysome] + ADP [cytosol] + Orthophosphate [cytosol]. Linoleate@cyto + ATP@cyto + H2O@cyto <=> Linoleate@peroxy + ADP@cyto + Orthophosphate@cyto, no gene assigned.
- Chitobiose [outside the cell] <=> Chitobiose [lysosome]. Chitobiose@A <=> Chitobiose@B, no gene assigned.
- Galactitol [cytosol] <=> Galactitol [other network]. Galactitol@A <=> Galactitol@B, no gene assigned.
- Galactitol [mitochondrium] <=> Galactitol [other network]. Galactitol@A <=> Galactitol@B, no gene assigned.
- Lanosterol [cytosol] <=> Lanosterol [microsome]. Lanosterol@A <=> Lanosterol@B, no gene assigned.
- Lanosterol [microsome] <=> Lanosterol [peroxysome]. Lanosterol@A <=> Lanosterol@B, no gene assigned.
- Thiocyanate [cytosol] <=> Thiocyanate [mitochondrium]. Thiocyanate@A <=> Thiocyanate@B, no gene assigned.
- Choloyl_CoA [microsome] <=> Choloyl_CoA [cytosol]. Choloyl_CoA@A <=> Choloyl_CoA@B, no gene assigned.
- Choloyl_CoA [cytosol] + ATP [cytosol] + H2O [cytosol] <=> Choloyl_CoA [peroxysome] + ADP [cytosol] + Orthophosphate [cytosol]. Choloyl_CoA@cyto + ATP@cyto + H2O@cyto <=> Choloyl_CoA@peroxy + ADP@cyto + Orthophosphate@cyto, no gene assigned.
- Choloyl_CoA [peroxysome] <=> Choloyl_CoA [cytosol]. Choloyl_CoA@A <=> Choloyl_CoA@B, no gene assigned.
- Choloyl_CoA [cytosol] <=> Choloyl_CoA [mitochondrium]. Choloyl_CoA@A <=> Choloyl_CoA@B, no gene assigned.
- Deoxyribose [cytosol] <=> Deoxyribose [outside the cell]. Deoxyribose@A <=> Deoxyribose@B, no gene assigned.
- O 4 Hydroxy 3,5 diidophenyl 3,5 diiodo L tyrosine [outside the cell] <=> O 4 Hydroxy 3,5 diidophenyl 3,5 diiodo L tyrosine [cytosol]. O__4_Hydroxy_3,5_diidophenyl__3,5_diiodo_L_tyrosine@ext <=> O__4_Hydroxy_3,5_diidophenyl__3,5_diiodo_L_tyrosine@cyto, no gene assigned.
- D_Arabitol [outside the cell] <=> D_Arabitol [cytosol]. D_Arabitol@A <=> D_Arabitol@B, no gene assigned.
- 2 ATP [peroxysome] + 2 H2O [peroxysome] + Glycocholate [peroxysome] => 2 ADP [peroxysome] + 2 Orthophosphate [peroxysome] + Glycocholate [bile]. 2 ATP@A + 2 H2O@A + Glycocholate@A __> 2 ADP@A + 2 Orthophosphate@A + Glycocholate@B, no gene assigned.
- Glycocholate [cytosol] + ATP [cytosol] + H2O [cytosol] <=> Glycocholate [bile] + ADP [cytosol] + Orthophosphate [cytosol]. Glycocholate@cyto + ATP@cyto + H2O@cyto <=> Glycocholate@bile + ADP@cyto + Orthophosphate@cyto, no gene assigned.
- Methotrexate [outside the cell] <=> Methotrexate [cytosol]. Methotrexate@A <=> Methotrexate@B, no gene assigned.
- Acetylcholine [outside the cell] <=> Acetylcholine [cytosol]. Acetylcholine@ext <=> Acetylcholine@cyto, no gene assigned.
- Leukotriene_C4 [outside the cell] <=> Leukotriene_C4 [cytosol]. Leukotriene_C4@ext <=> Leukotriene_C4@cyto, no gene assigned.
- Phosphocreatine [cytosol] <=> Phosphocreatine [mitochondrium]. Phosphocreatine@A <=> Phosphocreatine@B, no gene assigned.
- Triiodothyronine [outside the cell] <=> Triiodothyronine [cytosol]. Triiodothyronine@ext <=> Triiodothyronine@cyto, no gene assigned.
- Xanthurenic_acid [cytosol] <=> Xanthurenic_acid [outside the cell]. Xanthurenic_acid@A <=> Xanthurenic_acid@B, no gene assigned.
- Chenodeoxycholate [outside the cell] + 2 Sodium [outside the cell] <=> Chenodeoxycholate [cytosol] + 2 Sodium [cytosol]. Chenodeoxycholate@ext + 2 Sodium@ext <=> Chenodeoxycholate@cyto + 2 Sodium@cyto, no gene assigned.
- 2 ATP [cytosol] + 2 H2O [cytosol] + Chenodeoxycholate [cytosol] => 2 ADP [cytosol] + 2 Orthophosphate [cytosol] + Chenodeoxycholate [bile]. 2 ATP@A + 2 H2O@A + Chenodeoxycholate@A __> 2 ADP@A + 2 Orthophosphate@A + Chenodeoxycholate@B, no gene assigned.
- Chenodeoxycholate [cytosol] <=> Chenodeoxycholate [microsome]. Chenodeoxycholate@A <=> Chenodeoxycholate@B, no gene assigned.
- Estrone 3 sulfate [outside the cell] <=> Estrone 3 sulfate [cytosol]. Estrone_3_sulfate@ext <=> Estrone_3_sulfate@cyto, no gene assigned.
- Phosphatidylserine [cytosol] <=> Phosphatidylserine [outside the cell]. Phosphatidylserine@A <=> Phosphatidylserine@B, no gene assigned.
- Phosphatidylserine [cytosol] <=> Phosphatidylserine [microsome]. Phosphatidylserine@A <=> Phosphatidylserine@B, no gene assigned.
- Dopamine [outside the cell] <=> Dopamine [cytosol]. Dopamine@ext <=> Dopamine@cyto, no gene assigned.
- N R Pantothenoyl L cysteine [cytosol] <=> N R Pantothenoyl L cysteine [mitochondrium]. N___R__Pantothenoyl__L_cysteine@A <=> N___R__Pantothenoyl__L_cysteine@B, no gene assigned.
- 3alpha,12alpha Dihydroxy 5beta cholanate [outside the cell] + 2 Sodium [outside the cell] <=> 3alpha,12alpha Dihydroxy 5beta cholanate [cytosol] + 2 Sodium [cytosol]. 3alpha,12alpha_Dihydroxy_5beta_cholanate@ext + 2 Sodium@ext <=> 3alpha,12alpha_Dihydroxy_5beta_cholanate@cyto + 2 Sodium@cyto, no gene assigned.
- 3alpha,7alpha Dihydroxy 5beta cholestanate [cytosol] <=> 3alpha,7alpha Dihydroxy 5beta cholestanate [microsome]. 3alpha,7alpha_Dihydroxy_5beta_cholestanate@A <=> 3alpha,7alpha_Dihydroxy_5beta_cholestanate@B, no gene assigned.
- 3beta Hydroxyandrost 5 en 17 one 3 sulfate [outside the cell] <=> 3beta Hydroxyandrost 5 en 17 one 3 sulfate [cytosol]. 3beta_Hydroxyandrost_5_en_17_one_3_sulfate@ext <=> 3beta_Hydroxyandrost_5_en_17_one_3_sulfate@cyto, no gene assigned.
- 3alpha,7alpha Dihydroxy 5beta cholestanoyl CoA [microsome] + 2 ATP [microsome] + 2 H2O [microsome] => 3alpha,7alpha Dihydroxy 5beta cholestanoyl CoA [peroxysome] + 2 ADP [microsome] + 2 Orthophosphate [microsome]. 3alpha,7alpha_Dihydroxy_5beta_cholestanoyl_CoA@A + 2 ATP@A + 2 H2O@A __> 3alpha,7alpha_Dihydroxy_5beta_cholestanoyl_CoA@B + 2 ADP@A + 2 Orthophosphate@A, no gene assigned.
- 3alpha,7alpha,12alpha Trihydroxy 5beta cholestanoate [cytosol] <=> 3alpha,7alpha,12alpha Trihydroxy 5beta cholestanoate [microsome]. 3alpha,7alpha,12alpha_Trihydroxy_5beta_cholestanoate@A <=> 3alpha,7alpha,12alpha_Trihydroxy_5beta_cholestanoate@B, no gene assigned.
- 2 ATP [microsome] + 2 H2O [microsome] + 3alpha,7alpha,12alpha Trihydroxy 5beta cholestanoyl CoA [microsome] => 2 ADP [microsome] + 2 Orthophosphate [microsome] + 3alpha,7alpha,12alpha Trihydroxy 5beta cholestanoyl CoA [peroxysome]. 2 ATP@A + 2 H2O@A + 3alpha,7alpha,12alpha_Trihydroxy_5beta_cholestanoyl_CoA@A __> 2 ADP@A + 2 Orthophosphate@A + 3alpha,7alpha,12alpha_Trihydroxy_5beta_cholestanoyl_CoA@B, no gene assigned.